One subsystem of Ochrobactrum_SEED_model (davidarturolr/BCOM4102), a genome-scale metabolic model of an organism or community that the file does not name: 18 reactions and 19 genes.
The model file names no subsystems; reactions are grouped by the subsystem or pathway that their identifiers have in BiGG, VMH, KEGG or MetaCyc, so a group may be only a fragment of its pathway.

1. ATP:shikimate 3-phosphotransferase, EC 2.7.1.71
   ATP + Shikimate <=> ADP + H+ + 3-phosphoshikimate  (cytosol_0)
   Genes: fig|6666666.757262.peg.148

2. Shikimate NADP plus 3 oxidoreductase, EC 1.1.1.25, 1.1.1.282
   NADP + Shikimate <=> NADPH + H+ + 3-Dehydroshikimate  (cytosol_0)
   Genes: fig|6666666.757262.peg.186

3. 5 O 1 Carboxyvinyl 3 phosphoshikimate phosphate lyase chorismate forming, EC 4.2.3.5
   5-O--1-Carboxyvinyl-3-phosphoshikimate => Phosphate + Chorismate  (cytosol_0)
   Genes: fig|6666666.757262.peg.775

4. Chorismate pyruvate-lyase (amino-accepting), EC 4.1.3.27
   L-Glutamine + Chorismate => Pyruvate + L-Glutamate + H+ + Anthranilate  (cytosol_0)
   Genes: fig|6666666.757262.peg.1981 and fig|6666666.757262.peg.1981

5. N 5 Phospho D ribosylanthranilate pyrophosphate phosphoribosyl transferase, EC 2.4.2.18
   Anthranilate + PRPP => PPi + H+ + N-5-phosphoribosyl-anthranilate  (cytosol_0)
   Genes: fig|6666666.757262.peg.1316

6. N-(5-Phospho-beta-D-ribosyl)anthranilate ketol-isomerase, EC 5.3.1.24
   N-5-phosphoribosyl-anthranilate <=> 1-(2-carboxyphenylamino)-1-deoxyribulose 5-phosphate  (cytosol_0)
   Genes: fig|6666666.757262.peg.232

7. 1 2 Carboxyphenylamino 1 deoxy D ribulose 5 phosphate carboxy lyasecyclizing, EC 4.1.1.48
   H+ + 1-(2-carboxyphenylamino)-1-deoxyribulose 5-phosphate => H2O + CO2 + Indoleglycerol phosphate  (cytosol_0)
   Genes: fig|6666666.757262.peg.1315

8. 1S 2R 1 C indol 3 ylglycerol 3 phosphate D glyceraldehyde 3 phosphate lyase, EC 4.1.2.8, 4.2.1.20
   Indoleglycerol phosphate <=> Glyceraldehyde3-phosphate + indol  (cytosol_0)
   Genes: (fig|6666666.757262.peg.229 and fig|6666666.757262.peg.231) or fig|6666666.757262.peg.1090

9. L serine hydro lyase adding indole L tryptophan forming, EC 4.2.1.122, 4.2.1.20
   L-Serine + indol => H2O + L-Tryptophan  (cytosol_0)
   Genes: (fig|6666666.757262.peg.231 and fig|6666666.757262.peg.229) or fig|6666666.757262.peg.1090

10. chorismate pyruvate lyase amino accepting anthranilate forming, EC 4.1.3.27
   NH3 + Chorismate => H2O + Pyruvate + H+ + Anthranilate  (cytosol_0)
   Genes: fig|6666666.757262.peg.1981 and fig|6666666.757262.peg.1981

11. L arogenate 2 oxoglutarate aminotransferase, EC 2.6.1.57, 2.6.1.78
   Oxaloacetate + Pretyrosine <=> L-Aspartate + Prephenate  (cytosol_0)
   Genes: fig|6666666.757262.peg.61 or fig|6666666.757262.peg.981

12. Prephenate:NAD+ oxidoreductase(decarboxylating), EC 1.3.1.12
   NAD + Prephenate => NADH + CO2 + p-hydroxyphenylpyruvate  (cytosol_0)
   Genes: fig|6666666.757262.peg.62

13. Prephenate:NADP+ oxidoreductase(decarboxylating), EC 1.3.1.13
   NADP + Prephenate => NADPH + CO2 + p-hydroxyphenylpyruvate  (cytosol_0)
   Genes: fig|6666666.757262.peg.62

14. prephenate hydro lyase decarboxylating phenylpyruvate forming, EC 4.2.1.51, 4.2.1.91
   H+ + Prephenate => H2O + CO2 + Phenylpyruvate  (cytosol_0)
   Genes: (fig|6666666.757262.peg.245 or fig|6666666.757262.peg.343) or fig|6666666.757262.peg.163

15. L arogenate hydro lyase decarboxylating L phenylalanine forming, EC 4.2.1.51, 4.2.1.91
   H+ + Pretyrosine => H2O + CO2 + L-Phenylalanine  (cytosol_0)
   Genes: fig|6666666.757262.peg.245 or fig|6666666.757262.peg.163

16. Phosphoenolpyruvate D erythrose 4 phosphate C 1 carboxyvinyltransferase phosphate hydrolysing 2 carboxy 2 oxoethyl forming, EC 2.5.1.54, 4.1.2.15
   H2O + Phosphoenolpyruvate + D-Erythrose4-phosphate => Phosphate + DAHP  (cytosol_0)
   Genes: unknown genes and fig|6666666.757262.peg.1504

17. 2 Dehydro 3 deoxy D arabino heptonate 7 phosphate phosphate lyase cyclyzing, EC 4.2.3.4
   DAHP => Phosphate + 5-Dehydroquinate  (cytosol_0)
   Genes: fig|6666666.757262.peg.147

18. 3-Dehydroquinate hydro-lyase, EC 4.2.1.10
   5-Dehydroquinate => H2O + 3-Dehydroshikimate  (cytosol_0)
   Genes: fig|6666666.757262.peg.1551

Subsystem: Phenylalanine, tyrosine and tryptophan biosynthesis